Histidine Degradation in Staphylococcus aureus subsp. aureus N315
Subsystem of Staphylococcus_aureus_subsp._aureus_N315_SEED_model (yw595/SEED), a genome-scale metabolic model of Staphylococcus aureus subsp. aureus N315. It holds 4 reactions and 4 genes.

1. N-Formimino-L-glutamate formiminohydrolase (rxn01639), EC 3.5.3.8
   L-Glutamate + Formamide → H2O + N-Formimino-L-glutamate  (cytosol)
   Genes: peg.2209

2. 4-imidazolone-5-propanoate amidohydrolase (rxn01642), EC 3.5.2.7
   H2O + 4-Imidazolone-5-propanoate → N-Formimino-L-glutamate  (cytosol)
   Genes: peg.2205

3. 4,5-Dihydro-4-oxo-5-imidazolepropanoate hydro-lyase (rxn02085), EC 4.2.1.49
   4-Imidazolone-5-propanoate ⇌ H2O + Urocanate  (cytosol)
   Genes: peg.2206

4. L-Histidine ammonia-lyase (rxn00867), EC 4.3.1.3
   L-Histidine → NH3 + Urocanate  (cytosol)
   Genes: peg.8

Genes: peg.2209, peg.2205, peg.2206, peg.8